One subsystem of iCre1355_hetero (FarukEfe/McMasterU-iGEM-2025-Modelling), a genome-scale metabolic model of Chlamydomonas reinhardtii: 22 reactions and 19 genes.

1. 2-dehydropantoate formaldehyde-lyase (3-methyl-2-oxobutanoate-forming), EC 2.1.2.11, 4.1.2.12
   2-Dehydropantoate ⇌ 3-Methyl-2-oxobutanoate + Formaldehyde  (cytosol)
   Genes: Cre12.g508550.t1.1

2. CoA:apo-[acyl-carrier-protein] pantetheinephosphotransferase, cytosol, EC 2.7.8.7
   CoA + Apo-[acyl-carrier-protein] ⇌ Adenosine 3',5'-bisphosphate + acyl carrier protein  (cytosol)
   Genes: (Cre01.g018500.t1.1 or Cre07.g323750.t1.1) and Cre13.g577100.t1.2

3. CoA:apo-[acyl-carrier-protein] pantetheinephosphotransferase, chloroplast, EC 2.7.8.7
   CoA + Apo-[acyl-carrier-protein] ⇌ Adenosine 3',5'-bisphosphate + acyl carrier protein  (chloroplast)
   Genes: (Cre01.g018500.t1.1 or Cre07.g323750.t1.1) and Cre13.g577100.t1.2

4. Pantoate:NADP+ 2-oxidoreductase, mitochondria
   (R)-Pantoate + NADP+ ⇌ 2-Dehydropantoate + NADPH + H+  (mitochondria)
   Genes: Cre03.g163350.t1.2

5. Pantoate:NADP+ 2-oxidoreductase, nucleus, EC 1.1.1.169
   (R)-Pantoate + NADP+ ⇌ 2-Dehydropantoate + NADPH + H+  (nucleus)
   Genes: Cre03.g163350.t1.2

6. CoA:apo-[acyl-carrier-protein] pantetheinephosphotransferase, mitochondria
   CoA + Apo-[acyl-carrier-protein] ⇌ Adenosine 3',5'-bisphosphate + acyl carrier protein  (mitochondria)
   Genes: (Cre01.g018500.t1.1 or Cre07.g323750.t1.1) and Cre13.g577100.t1.2

7. ATP:pantothenoyl-L-cysteine 4'-phosphotransferase, EC 2.7.1.33
   ATP + N-((R)-pantothenoyl)-L-cysteine → ADP + N-((R)-4-Phosphopantothenoyl)-L-cysteine + H+  (cytosol)
   Genes: Cre13.g572500.t1.2 or Cre13.g591400.t1.1

8. L-cysteine carboxy-lyase
   N-((R)-4-Phosphopantothenoyl)-L-cysteine + H+ → Pantetheine 4'-phosphate + CO2  (cytosol)
   Genes: Cre10.g423450.t1.2

9. ATP:pantetheine-4'-phosphate adenylyltransferase, EC 2.7.7.3
   ATP + Pantetheine 4'-phosphate + 2 H+ ⇌ Diphosphate + Dephospho-CoA  (cytosol)
   Genes: Cre13.g590550.t1.1

10. ATP:dephospho-CoA 3'-phosphotransferase
   ATP + Dephospho-CoA → ADP + CoA + H+  (cytosol)
   Genes: Cre10.g436150.t1.1 or Cre13.g586250.t1.2

11. ATP:pantetheine 4'-phosphotransferase, EC 2.7.1.33, 2.7.1.34
   ATP + Pantetheine → ADP + Pantetheine 4'-phosphate + H+  (cytosol)
   Genes: Cre13.g572500.t1.2 or Cre13.g591400.t1.1

12. ATP:pantothenate 4'-phosphotransferase
   ATP + (R)-Pantothenate → ADP + D-4'-Phosphopantothenate + H+  (cytosol)
   Genes: Cre13.g572500.t1.2 or Cre13.g591400.t1.1

13. 4'-Phosphopantothenate:L-cysteine ligase
   ATP + D-4'-Phosphopantothenate + L-Cysteine → AMP + Diphosphate + N-((R)-4-Phosphopantothenoyl)-L-cysteine + H+  (cytosol)
   Genes: Cre01.g048050.t1.2

14. 4'-Phosphopantothenate:L-cysteine ligase (CTP)
   CTP + D-4'-Phosphopantothenate + L-Cysteine → CMP + Diphosphate + N-((R)-4-Phosphopantothenoyl)-L-cysteine + H+  (cytosol)
   Genes: Cre01.g048050.t1.2

15. Pantoate:beta-alanine ligase (AMP-forming), EC 6.3.2.1
   ATP + (R)-Pantoate + beta-Alanine → AMP + Diphosphate + (R)-Pantothenate + 3 H+  (mitochondria)
   Genes: Cre02.g090150.t1.2

16. pyruvate:pyruvate acetaldehydetransferase (decarboxylating), chloroplast, EC 2.2.1.6
   2 Pyruvate + H+ → (S)-2-Acetolactate + CO2  (chloroplast)
   Genes: Cre01.g055453.t1.1 and Cre09.g386758.t1.1

17. 2,3-Dihydroxy-3-methylbutanoate:NADP+ oxidoreductase (isomerizing), chloroplast, EC 1.1.1.383, 1.1.1.86
   (S)-2-Acetolactate + NADPH + H+ → (R)-2,3-Dihydroxy-3-methylbutanoate + NADP+  (chloroplast)
   Genes: Cre10.g434750.t1.2

18. pyruvate:pyruvate acetaldehydetransferase (decarboxylating), mitochondria
   2 Pyruvate + H+ → (S)-2-Acetolactate + CO2  (mitochondria)
   Genes: Cre01.g055453.t1.1 and Cre09.g386758.t1.1

19. 2,3-Dihydroxy-3-methylbutanoate:NADP+ oxidoreductase (isomerizing), mitochondria
   (S)-2-Acetolactate + NADPH + H+ → (R)-2,3-Dihydroxy-3-methylbutanoate + NADP+  (mitochondria)
   Genes: Cre10.g434750.t1.2

20. 2,3-Dihydroxy-3-methylbutanoate hydro-lyase
   (R)-2,3-Dihydroxy-3-methylbutanoate → 3-Methyl-2-oxobutanoate + H2O  (mitochondria)
   Genes: Cre03.g206600.t1.2

21. branched-chain-amino-acid transaminase, valine forming, mitochondria
   3-Methyl-2-oxobutanoate + L-Glutamate ⇌ L-Valine + 2-Oxoglutarate  (mitochondria)
   Genes: Cre10.g458050.t1.2 or Cre05.g245900.t1.2

22. 5,10-Methylenetetrahydrofolate:3-methyl-2-oxobutanoate hydroxymethyltransferase, EC 2.1.2.11
   5,10-Methylenetetrahydrofolate + 3-Methyl-2-oxobutanoate + H2O → 5,6,7,8-Tetrahydrofolate + 2-Dehydropantoate  (mitochondria)
   Genes: Cre12.g508550.t1.1

Genes: Cre12.g508550.t1.1, Cre01.g018500.t1.1, Cre07.g323750.t1.1, Cre13.g577100.t1.2, Cre13.g590550.t1.1, Cre10.g458050.t1.2, Cre05.g245900.t1.2, Cre03.g163350.t1.2, Cre10.g436150.t1.1, Cre13.g586250.t1.2, Cre13.g572500.t1.2, Cre13.g591400.t1.1, Cre10.g423450.t1.2, Cre03.g206600.t1.2, Cre10.g434750.t1.2, Cre02.g090150.t1.2, Cre01.g055453.t1.1, Cre09.g386758.t1.1, Cre01.g048050.t1.2

Subsystem: Pantothenate and CoA biosynthesis